Novobiocin biosynthesis in Thermodesulfovibrio yellowstonii (strain ATCC 51303 / DSM 11347 / YP87)
Subsystem of Path2Models BMID000000141137, a genome-scale metabolic model of Thermodesulfovibrio yellowstonii (strain ATCC 51303 / DSM 11347 / YP87). It holds 2 reactions and 3 genes.
The model assigns no subsystems; reactions are grouped by the KEGG pathway of their KEGG reaction, so a group may be only a fragment of its pathway. Arrows are two-way because the pipeline did not curate directions.

1. L-tyrosine:2-oxoglutarate aminotransferase (MNXR32524_i), EC 2.6.1.1, 2.6.1.5, 2.6.1.57, 2.6.1.9
   2-oxoglutarate + L-tyrosine zwitterion <=> 3-(4-hydroxyphenyl)pyruvate + L-glutamate  (intracellular)
   Genes: THEYE_RS01695 [THEYE_A0342] or hisC [THEYE_A0971] or hisC [THEYE_A1764]

2. Prephenate:NAD+ oxidoreductase(decarboxylating) (MNXR4402_i), EC 1.3.1.12, 1.3.1.43, 1.3.1.52
   prephenate + NAD(+) <=> NADH(2-) + CO(2) + 3-(4-hydroxyphenyl)pyruvate  (intracellular)
   Genes: THEYE_RS08725 [THEYE_A1766]